Citrobacter koseri ATCC BAA-895 (cgj-tang/MAMBO_MCMC_run): Cysteine Metabolism
Organism: Citrobacter koseri
7 reactions and 21 genes.
The model file names no subsystems; reactions are grouped by the subsystem or pathway that their identifiers have in BiGG, VMH, KEGG or MetaCyc, so a group may be only a fragment of its pathway.

reaction | equation | compartment | EC | gene rule | PMID
AMPTASECG: alanyl aminopeptidase (cys-gly) | L-cysteinylglycine + H2O → L-cysteine + Glycine | cytosol | 3.4.11.1 | 6666666.58943.peg.221 [g135] or 6666666.58943.peg.355 [g136] or 6666666.58943.peg.2557 [g137] or 6666666.58943.peg.265 [g138] or 6666666.58943.peg.1960 [g139] or 6666666.58943.peg.1833 [g140] or 6666666.58943.peg.2757 [g141] or 6666666.58943.peg.3055 [g142] or 6666666.58943.peg.255 [g143] | -
CYSDS: Cysteine Desulfhydrase | L-cysteine + H2O → Hydrogen sulfide + Ammonium + pyruvate | cytosol | 4.4.1.1 | 6666666.58943.peg.3789 [g294] or 6666666.58943.peg.2988 [g295] or 6666666.58943.peg.1475 [g296] | -
CYSS: cysteine synthase | O-Acetyl-L-serine + Hydrogen sulfide → acetate + L-cysteine + H+ | cytosol | 2.5.1.47 | 6666666.58943.peg.1474 [g297] or 6666666.58943.peg.321 [g298] or 6666666.58943.peg.329 [g299] | -
SULR: sulfite reductase (NADPH2) | 3 H2O + Hydrogen sulfide + 3 NADP+ ⇌ 5 H+ + 3 NADPH + Sulfite | cytosol | 1.8.2.2 | 6666666.58943.peg.3554 [g482] and 6666666.58943.peg.3555 [g483] | -
BPNT: 3',5'-bisphosphate nucleotidase | H2O + adenosine 3',5'-bismonophosphate(4-) → AMP + phosphate | cytosol | 3.1.3.7 | 6666666.58943.peg.3121 [g234] | -
SADT2: Sulfate adenyltransferase | ATP + GTP + H2O + sulfate → 5'-adenylyl sulfate(2-) + GDP + phosphate + Diphosphate | cytosol | 2.7.7.4 | 6666666.58943.peg.3550 [g958] and 6666666.58943.peg.3551 [g957] | -
ADSK: adenylyl-sulfate kinase | 5'-adenylyl sulfate(2-) + ATP → ADP + H+ + (2R,3S,4R,5R)-5-(6-amino-9H-purin-9-yl)-4-hydroxy-2-({[(sulfonatooxy)phosphinato]oxy}methyl)oxolan-3-yl phosphate | cytosol | 2.7.1.25 | 6666666.58943.peg.3549 [g119] | -